One subsystem of SRR9206206.asm1 (Gibbons-Lab/2021_microbiome_course_data), a genome-scale metabolic model of an organism or community that the file does not name: 4 reactions and 3 genes.
The model file names no subsystems; reactions are grouped by the subsystem or pathway that their identifiers have in BiGG, VMH, KEGG or MetaCyc, so a group may be only a fragment of its pathway.

reaction | equation | compartment | EC | gene rule | PMID
Dihydropyrimidinase (dihydrothymine) | 5,6-Dihydrothymine + H2O => 3-Ureidoisobutyrate + H+ | cytosol | 3.5.2.2 | - | -
Beta-ureidopropionase (D-3-amino-isobutanoate forming) | 3-Ureidoisobutyrate + H2O + 2 H+ => D-3-Amino-isobutanoate + CO2 + Ammonium | cytosol | - | k141_1649_334 | -
Dihydrouracil dehydrogenase (NADP) | 5,6-dihydrouracil + NADP+ <=> H+ + NADPH + Uracil | cytosol | 1.3.1.2 | k141_1649_352 or (k141_1649_352 and k141_1792_21) | -
Dihydrothymin dehydrogenase (NADP) | 5,6-Dihydrothymine + NADP+ <=> H+ + NADPH + Thymine | cytosol | 1.3.1.2 | k141_1649_352 or (k141_1649_352 and k141_1792_21) | -

Genes: k141_1649_334, k141_1649_352, k141_1792_21

Subsystem: Pyrimidine catabolism